One subsystem of Latilactobacillus_curvatus_ELA204100__testmultiplegenomes.RAST.fbamodel (TheMEMOLab/SalmonMicrobialGenomeAtlas_SMGA), a genome-scale metabolic model of Latilactobacillus curvatus: 11 reactions and 13 genes.
The model file names no subsystems; reactions are grouped by the subsystem or pathway that their identifiers have in BiGG, VMH, KEGG or MetaCyc, so a group may be only a fragment of its pathway.

1. N acetylmuramate 6 phosphate hydro lyase N acetyl D glucosamine 6 phosphate forming, EC 4.2.1.126
   H2O + MurNAc 6-phosphate <-> H+ + D-Lactate + N-Acetyl-D-glucosamine 6-phosphate  (cytosol_0)
   Genes: Latilactobacillus_curvatus_ELA204100__testmultiplegenomes.RAST.CDS.1311

2. N-Acetyl-D-glucosamine-6-phosphate amidohydrolase, EC 3.5.1.25
   H2O + N-Acetyl-D-glucosamine 6-phosphate <-> Acetate + D-Glucosamine phosphate  (cytosol_0)
   Genes: Latilactobacillus_curvatus_ELA204100__testmultiplegenomes.RAST.CDS.5

3. D glucosamine 6 phosphate aminohydrolase ketol isomerizing, EC 3.5.99.6
   H2O + D-Glucosamine phosphate -> NH3 + D-fructose-6-phosphate  (cytosol_0)
   Genes: Latilactobacillus_curvatus_ELA204100__testmultiplegenomes.RAST.CDS.1113

4. D-Glucosamine 1-phosphate 1,6-phosphomutase, EC 5.4.2.10
   D-Glucosamine1-phosphate <-> D-Glucosamine phosphate  (cytosol_0)
   Genes: Latilactobacillus_curvatus_ELA204100__testmultiplegenomes.RAST.CDS.234 or Latilactobacillus_curvatus_ELA204100__testmultiplegenomes.RAST.CDS.1011

5. UDP-N-acetylmuramate:NADP+ oxidoreductase, EC 1.1.1.158, 1.3.1.98
   NADP + UDP-MurNAc <-> NADPH + H+ + UDP-N-acetylglucosamine enolpyruvate  (cytosol_0)
   Genes: Latilactobacillus_curvatus_ELA204100__testmultiplegenomes.RAST.CDS.254

6. Acetyl-CoA:D-glucosamine-1-phosphate N-acetyltransferase, EC 2.3.1.157
   Acetyl-CoA + D-Glucosamine1-phosphate -> CoA + H+ + N-Acetyl-D-glucosamine1-phosphate  (cytosol_0)
   Genes: Latilactobacillus_curvatus_ELA204100__testmultiplegenomes.RAST.CDS.1905 and Latilactobacillus_curvatus_ELA204100__testmultiplegenomes.RAST.CDS.1905

7. UTP:N-acetyl-alpha-D-glucosamine-1-phosphate uridylyltransferase, EC 2.7.7.23
   UTP + N-Acetyl-D-glucosamine1-phosphate -> PPi + UDP-N-acetylglucosamine  (cytosol_0)
   Genes: Latilactobacillus_curvatus_ELA204100__testmultiplegenomes.RAST.CDS.1905 and Latilactobacillus_curvatus_ELA204100__testmultiplegenomes.RAST.CDS.1905

8. UDP-N-acetyl-D-glucosamine 2-epimerase, EC 3.2.1.183, 5.1.3.14
   H2O + UDP-N-acetylglucosamine -> UDP + N-Acetyl-D-mannosamine  (cytosol_0)
   Genes: Latilactobacillus_curvatus_ELA204100__testmultiplegenomes.RAST.CDS.82 or Latilactobacillus_curvatus_ELA204100__testmultiplegenomes.RAST.CDS.81

9. ATP:N-acyl-D-mannosamine 6-phosphotransferase, EC 2.7.1.60
   ATP + N-Acetyl-D-mannosamine -> ADP + H+ + N-Acetylmannosamine 6-phosphate  (cytosol_0)
   Genes: Latilactobacillus_curvatus_ELA204100__testmultiplegenomes.RAST.CDS.1422 or Latilactobacillus_curvatus_ELA204100__testmultiplegenomes.RAST.CDS.1918

10. UDP-N-acetyl-D-glucosamine 2-epimerase, EC 5.1.3.14
   UDP-N-acetylglucosamine <-> UDP-N-acetyl-D-mannosamine  (cytosol_0)
   Genes: Latilactobacillus_curvatus_ELA204100__testmultiplegenomes.RAST.CDS.82 or Latilactobacillus_curvatus_ELA204100__testmultiplegenomes.RAST.CDS.81

11. Phosphoenolpyruvate UDP N acetyl D glucosamine 1 carboxyvinyl transferase, EC 2.5.1.7
   UDP-N-acetylglucosamine + Phosphoenolpyruvate -> Phosphate + UDP-N-acetylglucosamine enolpyruvate  (cytosol_0)
   Genes: Latilactobacillus_curvatus_ELA204100__testmultiplegenomes.RAST.CDS.462 or Latilactobacillus_curvatus_ELA204100__testmultiplegenomes.RAST.CDS.1920

Subsystem: Amino sugar and nucleotide sugar metabolism